# Ascorbate and aldarate metabolism - Lysobacter enzymogenes C3
KEGG pathway lez00053
Organism: Lysobacter enzymogenes C3 (Prokaryotes > Bacteria > other Gammaproteobacteria > Lysobacter)
Projected from a reference pathway through KEGG orthologs, so not all of it need apply to this organism.
Class: Metabolism > Carbohydrate metabolism

UDP-GlcA/GalA biosynthesis, UDP-Glc => UDP-GlcA => UDP-GalA (module M00999, complete in this genome)
(1) UDP-glucose => UDP-glucuronate. UDP-glucose + H2O + 2 NAD+ <=> UDP-glucuronate + 2 NADH + 2 H+ (R00286, EC 1.1.1.22). Catalysed by UDPglucose 6-dehydrogenase: ugd (GLE_2703).
(2) UDP-glucuronate <=> UDP-D-galacturonate (R01385, EC 5.1.3.6). Catalysed by UDP-glucuronate 4-epimerase: GLE_0173.

Further reactions
  2,5-Dioxopentanoate <=> 2-Oxoglutarate. 2,5-Dioxopentanoate + NADP+ + H2O <=> 2-Oxoglutarate + NADPH + H+ (R00264, EC 1.2.1.26). Catalysed by 2,5-dioxopentanoate dehydrogenase: GLE_4607.

Modules complete in this genome
  UDP-GlcA/GalA biosynthesis, UDP-Glc => UDP-GlcA => UDP-GalA (M00999)
